Nicotinate and nicotinamide metabolism in Lactiplantibacillus plantarum
Subsystem of Lactobacillus plantarum strain SF2A35B (Tjmoutinho/Lactobacillus), a genome-scale metabolic model of Lactiplantibacillus plantarum. It holds 8 reactions and 9 genes.
The model file names no subsystems; reactions are grouped by the subsystem or pathway that their identifiers have in BiGG, VMH, KEGG or MetaCyc, so a group may be only a fragment of its pathway.

- H2O + Nicotinamide => NH3 + Niacin in the cytosol. Nicotinamide amidohydrolase (EC 3.5.1.19, 3.5.1.4), encoded by 1590_._174_._peg_._2684.
- PPi + Nicotinate ribonucleotide <=> PRPP + Niacin in the cytosol. Nicotinate D-ribonucleotide:diphosphate phosphoribosyltransferase (EC 2.4.2.11), encoded by 1590_._174_._peg_._1979 or 1590_._174_._peg_._782.
- H+ + PRPP + Quinolinate => CO2 + PPi + Nicotinate ribonucleotide in the cytosol. Nicotinate-nucleotide:pyrophosphate phosphoribosyltransferase (carboxylating) (EC 2.4.2.19), encoded by 1590_._174_._peg_._452.
- ATP + Nicotinate ribonucleotide <=> PPi + Deamido-NAD in the cytosol. ATP:nicotinamide-nucleotide adenylyltransferase (EC 2.7.7.1, 2.7.7.18), encoded by 1590_._174_._peg_._2184 or 1590_._174_._peg_._2184.
- ATP + NH3 + Deamido-NAD => NAD + PPi + AMP + 2 H+ in the cytosol. deamido-NAD+:ammonia ligase (AMP-forming) (EC 6.3.1.5, 6.3.5.1), encoded by 1590_._174_._peg_._1980.
- ATP + N-Ribosylnicotinamide <=> ADP + H+ + Nicotinamide ribonucleotide in the cytosol. ATP:N-ribosylnicotinamide 5'-phosphotransferase (EC 2.7.1.22), encoded by 1590_._174_._peg_._3037 or 1590_._174_._peg_._907.
- ATP + Nicotinamide ribonucleotide <=> NAD + PPi in the cytosol. ATP:nicotinamide-nucleotide adenylyltransferase (EC 2.7.7.1, 2.7.7.18), encoded by 1590_._174_._peg_._2184.
- ATP + NAD <=> NADP + ADP + H+ in the cytosol. ATP:NAD+ 2'-phosphotransferase (EC 2.7.1.23), encoded by 1590_._174_._peg_._2961.

Genes: 1590_._174_._peg_._452, 1590_._174_._peg_._2684, 1590_._174_._peg_._2184, 1590_._174_._peg_._1979, 1590_._174_._peg_._782, 1590_._174_._peg_._3037, 1590_._174_._peg_._907, 1590_._174_._peg_._2961, 1590_._174_._peg_._1980